Cardiolipin Biosynthesis CL(i-13:0/14:0/i-15:0/21:0) (SMP0677449)

Organism: Rattus norvegicus
Category: Metabolite Pathway / Metabolic
Propagated by homology from SMP0231529

Summary
Cardiolipin (CL) is an important component of the inner mitochondrial membrane where it constitutes about 20% of the total lipid composition. It is essential for the optimal function of numerous enzymes that are involved in mitochondrial energy metabolism (Wikipedia). Cardiolipin biosynthesis occurs mainly in the mitochondria, but there also exists an alternative synthesis route for CDP-diacylglycerol that takes place in the endoplasmic reticulum. This second route may supplement this pathway. All membrane-localized enzymes are coloured dark green in the image. First, dihydroxyacetone phosphate (or glycerone phosphate) from glycolysis is used by the cytosolic enzyme glycerol-3-phosphate dehydrogenase [NAD(+)] to synthesize sn-glycerol 3-phosphate. Second, the mitochondrial outer membrane enzyme glycerol-3-phosphate acyltransferase esterifies an acyl-group to the sn-1 position of sn-glycerol 3-phosphate to form 1-acyl-sn-glycerol 3-phosphate (lysophosphatidic acid or LPA). Third, the enzyme 1-acyl-sn-glycerol-3-phosphate acyltransferase converts LPA into phosphatidic acid (PA or 1,2-diacyl-sn-glycerol 3-phosphate) by esterifying an acyl-group to the sn-2 position of the glycerol backbone. PA is then transferred to the inner mitochondrial membrane to continue cardiolipin synthesis. Fourth, magnesium-dependent phosphatidate cytidylyltransferase catalyzes the conversion of PA into CDP-diacylglycerol. Fifth, CDP-diacylglycerol--glycerol-3-phosphate 3-phosphatidyltransferase synthesizes phosphatidylglycerophosphate (PGP). Sixth, phosphatidylglycerophosphatase and protein-tyrosine phosphatase dephosphorylates PGP to form phosphatidylglycerol (PG). Last, cardiolipin synthase catalyzes the synthesis of cardiolipin by transferring a phosphatidyl group from a second CDP-diacylglycerol to PG. It requires a divalent metal cation cofactor.

References
PMID 15057822, PMID 22673903, PMID 15489334, PMID 15632090